Fatty acid synthesis in an organism or community that the file does not name
Subsystem of TorientalisShintoku (maureencarey/paradigm), a genome-scale metabolic model of an organism or community that the file does not name. It holds 18 reactions and 2 genes.
The model file names no subsystems; reactions are grouped by the subsystem or pathway that their identifiers have in BiGG, VMH, KEGG or MetaCyc, so a group may be only a fragment of its pathway.

reaction | equation | compartment | EC | gene rule | PMID
Fatty acid biosynthesis (n-C10:0) | Acetoacetyl-ACP + 11 H+ + 3 Malonyl-[acyl-carrier protein] + 8 NADPH → 3 Acyl carrier protein + 3 CO2 + Decanoyl-ACP (n-C10:0ACP) + 4 H2O + 8 NADP+ | cytosol | - | TOT_040000944-t26_1-p1 | -
Fatty acid biosynthesis (n-C12:0) | Decanoyl-ACP (n-C10:0ACP) + 3 H+ + Malonyl-[acyl-carrier protein] + 2 NADPH → Acyl carrier protein + CO2 + Dodecanoyl-ACP (n-C12:0ACP) + H2O + 2 NADP+ | cytosol | - | TOT_040000944-t26_1-p1 | -
Fatty acid biosynthesis (n-C14:1) | Dodecanoyl-ACP (n-C12:0ACP) + 2 H+ + Malonyl-[acyl-carrier protein] + NADPH → Acyl carrier protein + CO2 + H2O + NADP+ + Cis-tetradec-7-enoyl-[acyl-carrier protein] (n-C14:1) | cytosol | - | TOT_040000944-t26_1-p1 | -
Fatty acid biosynthesis (n-C14:0) | Dodecanoyl-ACP (n-C12:0ACP) + 3 H+ + Malonyl-[acyl-carrier protein] + 2 NADPH → Acyl carrier protein + CO2 + H2O + Myristoyl-ACP (n-C14:0ACP) + 2 NADP+ | cytosol | - | TOT_040000944-t26_1-p1 | -
Fatty acid biosynthesis (n-C16:0) | 3 H+ + Malonyl-[acyl-carrier protein] + Myristoyl-ACP (n-C14:0ACP) + 2 NADPH → Acyl carrier protein + CO2 + H2O + 2 NADP+ + Palmitoyl-ACP (n-C16:0ACP) | cytosol | - | TOT_040000944-t26_1-p1 | -
3-hydroxy-octadecanoyl-ACP synthesis | 2 H+ + Malonyl-[acyl-carrier protein] + NADPH + Palmitoyl-ACP (n-C16:0ACP) → (R)-3-Hydroxyoctadecanoyl-[acyl-carrier protein] + Acyl carrier protein + CO2 + NADP+ | cytosol | - | TOT_040000944-t26_1-p1 | -
Fatty acid biosynthesis (n-C18:1) | 2 H+ + Malonyl-[acyl-carrier protein] + NADPH + Palmitoyl-ACP (n-C16:0ACP) → Acyl carrier protein + CO2 + H2O + NADP+ + Cis-octadec-11-enoyl-[acyl-carrier protein] (n-C18:1) | cytosol | - | TOT_040000944-t26_1-p1 | -
Fatty acid biosynthesis (n-C18:0) | 3 H+ + Malonyl-[acyl-carrier protein] + 2 NADPH + Palmitoyl-ACP (n-C16:0ACP) → Acyl carrier protein + CO2 + H2O + 2 NADP+ + Octadecanoyl-ACP (n-C18:0ACP) | cytosol | - | TOT_040000944-t26_1-p1 | -
Fatty acid biosynthesis (n-C20:0) | 3 H+ + Malonyl-[acyl-carrier protein] + 2 NADPH + Octadecanoyl-ACP (n-C18:0ACP) → Acyl carrier protein + Eicosanoyl-ACP (n-C20:0) + CO2 + H2O + 2 NADP+ | cytosol | - | TOT_040000944-t26_1-p1 | -
Fatty acid biosynthesis (n-C22:0) | Eicosanoyl-ACP (n-C20:0) + 3 H+ + Malonyl-[acyl-carrier protein] + 2 NADPH → Acyl carrier protein + Docosanoyl-ACP (n-C22:0) + CO2 + H2O + 2 NADP+ | cytosol | - | TOT_040000944-t26_1-p1 | -
Fatty acid biosynthesis (n-C24:0) | Docosanoyl-ACP (n-C22:0) + 3 H+ + Malonyl-[acyl-carrier protein] + 2 NADPH → Acyl carrier protein + CO2 + H2O + Tetracosanoyl-ACP (n-C24:0) + 2 NADP+ | cytosol | - | TOT_040000944-t26_1-p1 | -
Fatty acid biosynthesis (n-C22:1) | Eicosanoyl-ACP (n-C20:0) + 2 H+ + Malonyl-[acyl-carrier protein] + NADPH → Acyl carrier protein + Dosa-11-enoyl-ACP (n-C20:1) + CO2 + H2O + NADP+ | cytosol | - | TOT_040000944-t26_1-p1 | -
Fatty acid biosynthesis (n-C20:1) | 2 H+ + Malonyl-[acyl-carrier protein] + NADPH + Octadecanoyl-ACP (n-C18:0ACP) → Acyl carrier protein + Cis-eicosa-11-enoyl-[acyl-carrier protein] (n-C20:1) + CO2 + H2O + NADP+ | cytosol | - | TOT_040000944-t26_1-p1 | -
Fatty acid biosynthesis (n-C18:2) | H+ + Malonyl-[acyl-carrier protein] + Palmitoyl-ACP (n-C16:0ACP) → Acyl carrier protein + CO2 + H2O + Octadecynoyl ACP n C182ACP | cytosol | - | TOT_040000944-t26_1-p1 | -
Fatty acid biosynthesis (n-C16:1) | 2 H+ + Malonyl-[acyl-carrier protein] + Myristoyl-ACP (n-C14:0ACP) + NADPH → Acyl carrier protein + CO2 + H2O + Cis-hexadec-9-enoyl-[acyl-carrier protein] (n-C16:1) + NADP+ | cytosol | - | TOT_040000944-t26_1-p1 | -
3-hydroxy-palmetoyl-ACP synthesis | 2 H+ + Malonyl-[acyl-carrier protein] + Myristoyl-ACP (n-C14:0ACP) + NADPH → R-3-hydroxypalmitoyl-[acyl-carrier protein] + Acyl carrier protein + CO2 + NADP+ | cytosol | - | TOT_040000944-t26_1-p1 | -
Trans-2-enoyl-CoA reductase (18:0) (NADPH) | H+ + NADPH + Trans-Octadec-2-enoyl-CoA → NADP+ + Stearoyl-CoA (n-C18:0CoA) | cytosol | 1.3.1.93, 1.3.1.38 | TOT_030000211-t26_1-p1 | -
Butyrate Coenzyme A Ligase | ATP + CoA + Decanoate (n-C10:0) → AMP + Decanoyl-CoA (n-C10:0CoA) + Diphosphate | cytosol | - | - | -